Tyrosine metabolism in Gardnerella vaginalis
Subsystem of 2702.477 (emmamglass/Gardnerella-Interactions), a genome-scale metabolic model of Gardnerella vaginalis. It holds 5 reactions and 4 genes.
The model file names no subsystems; reactions are grouped by the subsystem or pathway that their identifiers have in BiGG, VMH, KEGG or MetaCyc, so a group may be only a fragment of its pathway.
Identifiers like sye:Syncc9902_1470 are KEGG genes, often of other species, which seem to stand in for this genome's matching genes.

1. 3-(4-Hydroxyphenyl)pyruvate keto-enol-isomerase (rxn02397_c), EC 5.3.2.1
   p-hydroxyphenylpyruvate => 4-Hydroxy-enol-phenylpyruvate  (cytosol)
   Genes: sye:Syncc9902_1470

2. 5-Oxopent-3-ene-1,2,5-tricarboxylate carboxy-lyase (rxn03041_c), EC 4.1.1.68
   5-Carboxy-2-oxohept-3-enedioate + H+ => 2-Hydroxyhepta-2,4-dienedioate + CO2  (cytosol)
   Genes: aad:TC41_0457

3. rxn02885 (rxn02885_c), EC 5.3.2.M1, 5.3.3.-
   2-Oxohept-3-enedioate <=> 2-Hydroxyhepta-2,4-dienedioate  (cytosol)
   Genes: aad:TC41_0457

4. 3,4-Dihydroxy-L-Phenylalanine:Oxygen 4,5-Oxidoreductase (Recyclizing) (rxn01494_c), EC 1.13.11.-, 1.13.11.29
   O2 + L-Dopa => 4-(L-Alanin-3-yl)-2-hydroxy-cis,cis-muconate 6-semialdehyde + H+  (cytosol)
   Genes: mtv:RVBD_0781

5. 3,4-Dihydroxyphenylglycolaldehyde Reductase (rxn38318_c), EC 1.1.1.1
   3,4-Dihydroxymandelaldehyde + NADH + H+ <=> 3,4-Dihydroxyphenylethyleneglycol + NAD  (cytosol)
   Genes: gvg:HMPREF0421_21285